One subsystem of SRR9274718.asm1 (Gibbons-Lab/2021_microbiome_course_data), a genome-scale metabolic model of an organism or community that the file does not name: 7 reactions and 4 genes.
The model file names no subsystems; reactions are grouped by the subsystem or pathway that their identifiers have in BiGG, VMH, KEGG or MetaCyc, so a group may be only a fragment of its pathway.

- Dihydroxyacetone phosphate + H2O → Dihydroxyacetone + Phosphate in the cytosol. Alkaline phosphatase, encoded by k141_36_38.
- ATP + (R)-Glycerate → 3-Phospho-D-glycerate + ADP + H+ in the cytosol. Glycerate kinase, encoded by k141_6_601.
- Sn-Glycero-3-phosphocholine + H2O → Choline + Glycerol 3-phosphate + H+ in the extracellular space. Glycerophosphodiester phosphodiesterase (Glycerophosphocholine), encoded by k141_6_403.
- Glycerophosphoglycerol + H2O → Glycerol 3-phosphate + Glycerol + H+ in the extracellular space. Glycerophosphodiester phosphodiesterase (Glycerophosphoethanolamine), encoded by k141_6_403.
- Glycerophosphoserine + H2O → Glycerol 3-phosphate + H+ + L-Serine in the extracellular space. Glycerophosphodiester phosphodiesterase (Glycerophosphoserine), encoded by k141_6_403.
- Glycerophosphoglycerol [extracellular space] + H2O [cytosol] → Glycerol 3-phosphate [cytosol] + Glycerol [cytosol] + H+ [cytosol]. Glycerophosphodiester phosphodiesterase (Glycerophosphoglycerol), encoded by k141_6_403.
- H2O + Nicotinamide adenine dinucleotide ⇌ AMP + NMN + 2 H+ in the cytosol. NAD diphosphatase, peroxisomal, encoded by k141_29_175.

Genes: k141_36_38, k141_6_601, k141_6_403, k141_29_175

Subsystem: Lipid Metabolism